Transport, lysosomal in Homo sapiens (part 2 of 2)
Subsystem of Recon3D (draeger-lab/ModelPolisher), a genome-scale metabolic model of Homo sapiens. It holds 105 reactions and 26 genes.

19. Choline Phosphate Intracellular Transport
   Choline Phosphate [cytosol] <-> Choline Phosphate [lysosome]
   Note: unknown mechanism for transport - no strong evidence to indicate further lysosomal or golgi metabolism NJ

20. Transport of Coenzyme A (Diffusion), Lysosomal
   CoA [cytosol] <-> CoA [lysosome]
   Evidence: PMID 6313022

21. Chondroitin Sulfate A Transport, Extracellular to Lysosome
   Chondroitin Sulfate A (GalNac4S-Glca) Proteoglycan [extracellular space] -> Chondroitin Sulfate A (GalNac4S-Glca) Proteoglycan [lysosome]

22. Chondroitin Sulfate B Transport, Extracellular to Lysosome
   Chondroitin Sulfate B / Dermatan Sulfate (Idoa2S-GalNac4S) Proteoglycan [extracellular space] -> Chondroitin Sulfate B / Dermatan Sulfate (Idoa2S-GalNac4S) Proteoglycan [lysosome]

23. Chondroitin Sulfate C Transport, Extracellular to Lysosome
   Chondroitin Sulfate C (GalNac6S-Glca) Proteoglycan [extracellular space] -> Chondroitin Sulfate C (GalNac6S-Glca) Proteoglycan [lysosome]

24. Chondroitin Sulfate D Transport, Extracellular to Lysosome
   Chondroitin Sulfate D (GlcNac6S-Glca2S) Proteoglycan [extracellular space] -> Chondroitin Sulfate D (GlcNac6S-Glca2S) Proteoglycan [lysosome]

25. Chondroitin Sulfate E Transport, Extracellular to Lysosome
   Chondroitin Sulfate E (GalNac4,6Dis-Glca) Proteoglycan [extracellular space] -> Chondroitin Sulfate E (GalNac4,6Dis-Glca) Proteoglycan [lysosome]

26. Cytidine Faciliated Transport from Lysosome
   Cytidine [lysosome] <-> Cytidine [cytosol]
   Genes: SLC29A3
   Evidence: PMID 12838422, 15701636, 2925670

27. Dihydrofolate Reversible Lysosomal Transport
   7,8-Dihydrofolate [cytosol] <-> 7,8-Dihydrofolate [lysosome]
   Evidence: PMID 11375437

28. Digalside Hs Intracellular Transport
   Digalactosylceramide [cytosol] <-> Digalactosylceramide [lysosome]
   Note: unknown mechanism for transport - however must get to other intracellular compartments (e.g. lysosome for degradation) NJ

29. Transport of Dephospho Coenzyme A   via Diffusion, Lysosomal
   Dephospho Coenzyme A [lysosome] <-> Dephospho Coenzyme A [cytosol]
   Evidence: PMID 6313022

30. Formaldehyde Transport via Diffusion, Lysosomal
   Formaldehyde [lysosome] <-> Formaldehyde [cytosol]

31. L-Fucose Efflux from Lysosome
   L-Fucose [lysosome] -> L-Fucose [cytosol]
   Evidence: PMID 1751541, 8993166

32. Transport of Galactosyl Glucosyl Ceramide
   Galactosyl Glucosyl Ceramide [cytosol] <-> Galactosyl Glucosyl Ceramide [lysosome]
   Note: unknown mechanism for transport - however must get to other intracellular compartments (e.g. lysosome for degradation) NJ

33. Galactocerebroside Intracellular Transport
   D-Galactosyl-N-Acylsphingosine [cytosol] <-> D-Galactosyl-N-Acylsphingosine [lysosome]
   Note: unknown mechanism for transport - not known if it is energy dependent or not, recycling and IC transport is important to get it to other areas of the cell NJ

34. Galactose Efflux from Lysosome
   D-Galactose [lysosome] -> D-Galactose [cytosol]
   Evidence: PMID 1751541, 8993166

35. Globoside Intracellular Transport
   Globoside [cytosol] <-> Globoside [lysosome]
   Note: unknown mechanism for transport - not known if it is energy dependent or not, recycling and IC transport is important to get it to other areas of the cell (e.g. plasma membrane) NJ

36. Glucose Efflux from Lysosome
   D-Glucose [lysosome] -> D-Glucose [cytosol]
   Evidence: PMID 1751541, 8993166

37. Transport of Glucuronate  into Lysososme
   H+ [cytosol] + D-Glucuronate [cytosol] <-> H+ [lysosome] + D-Glucuronate [lysosome]
   Genes: SLC17A5
   Evidence: PMID 10581036, 2768261, 2768266
   Note: H symport into lysososome. See PMID: 2768261 and PMID: 10581036 ( for human evidence). Sialic acid storage disorders (due to transporter mutations) require import and export e.g. PMID: 2768266 NJ renamed from GLCURlt to GLCURtly - NCD

38. Glutamate Transport, Lysosomal
   L-Glutamate [lysosome] -> L-Glutamate [cytosol]

39. Guanosine Faciliated Transport from Lysosome
   Guanosine [lysosome] <-> Guanosine [cytosol]
   Genes: SLC29A3
   Evidence: PMID 12838422, 15701636, 2925670

40. Hydrogen Peroxide Lysosomal Transport via Diffusion
   Hydrogen Peroxide [cytosol] <-> Hydrogen Peroxide [lysosome]
   Evidence: PMID 2989289

41. H2O Transport, Lysosomal
   H2O [cytosol] <-> H2O [lysosome]

42. Hyaluronan Transport, Extracellular to Lysosome
   Hyaluronan [extracellular space] -> Hyaluronan [lysosome]

43. Heparan Sulfate Transport, Extracellular to Lysosome
   Heparan Sulfate Proteoglycan [extracellular space] -> Heparan Sulfate Proteoglycan [lysosome]

44. Transport of Iduronate, Lysososmal
   H+ [cytosol] + L-Iduronate [cytosol] <-> H+ [lysosome] + L-Iduronate [lysosome]
   Genes: SLC17A5
   Evidence: PMID 10581036, 2768261, 9852127, 2768266
   Note: H symport into lysososome. See PMID: 2768261 and PMID: 10581036 (for human evidence). Sialic acid storage disorders (due to transporter mutations) require import and export e.g. PMID: 2768266 NJ renamed from GLCURlt to GLCURtly - NCD added IdoA reaction - NCD

45. Keratan Sulfate Ii (Core 2) Transport, Extracellular to Lysosome
   Keratan Sulfate Ii (Core 2-Linked) [extracellular space] -> Keratan Sulfate Ii (Core 2-Linked) [lysosome]

46. Keratan Sulfate Ii (Core 4) Transport, Extracellular to Lysosome
   Keratan Sulfate Ii (Core 4-Linked) [extracellular space] -> Keratan Sulfate Ii (Core 4-Linked) [lysosome]

47. Keratan Sulfate I Transport, Extracellular to Lysosome
   Keratan Sulfate I [extracellular space] -> Keratan Sulfate I [lysosome]

48. Mannose Efflux from Lysosome
   D-Mannose [lysosome] -> D-Mannose [cytosol]
   Evidence: PMID 1751541, 8993166

49. Methanol Transporter, Lysosomal
   Methanol [cytosol] <-> Methanol [lysosome]
   Note: diffusion NCD

50. N2M2Nmasn Transport, Extracellular to Lysosome
   N-Acetyl-Beta-D-Glucosaminyl-1,2-Alpha-D-Mannosyl-1,3-(N-Acetyl-Beta-D-Glucosaminyl-1,2-Alpha-D-Mannosyl-1,6)-(N-Acetyl-Beta-D-Glucosaminyl-1,4)-Beta-D-Mannosyl-1,4-N-Acetyl-Beta-D-Glucosaminyl-R [extracellular space] -> N-Acetyl-Beta-D-Glucosaminyl-1,2-Alpha-D-Mannosyl-1,3-(N-Acetyl-Beta-D-Glucosaminyl-1,2-Alpha-D-Mannosyl-1,6)-(N-Acetyl-Beta-D-Glucosaminyl-1,4)-Beta-D-Mannosyl-1,4-N-Acetyl-Beta-D-Glucosaminyl-R [lysosome]

51. Fatty Acid Intracellular Transport
   R Total [cytosol] <-> R Total [lysosome]
   Note: unknown mechanism for transport - carnitine transporters not found, unknown mechanism intracellularly, however there must be a mechanism for FA transport NJ

52. Transport of Pa6, Lysosomal
   Pa6 [extracellular space] -> Pa6 [lysosome]

53. Transport of De-Fuc Form of Pa6, Lysosomal
   De-Fuc Form Of Pa6 [extracellular space] -> De-Fuc Form Of Pa6 [lysosome]

54. Transport of Sulfatide Galactocerebroside
   Sulfatide Galactocerebroside [cytosol] <-> Sulfatide Galactocerebroside [lysosome]
   Note: unknown mechanism for transport - however must get to other intracellular compartments (e.g. lysosome for degradation) NJ

55. Sulfate Transport, Lysosomal
   Sulfate [lysosome] <-> Sulfate [cytosol]
   Evidence: PMID 10535998, 15607730

56. Sphingosine Intracellular Transport
   Sphingosine [cytosol] <-> Sphingosine [lysosome]
   Note: unknown mechanism, however sphingosine manages to get in different compartments of cells. NOT presumed to be flip-flop. NJ

57. Sphingomyelin Intracellular Transport
   Sphingomyelin [cytosol] <-> Sphingomyelin [lysosome]
   Evidence: PMID 15907394
   Note: unknown mechanism for transport - however must get to other intracellular compartments (e.g. lysosome for degradation) NJ

58. HMR 5249
   Sphingomyelin [lysosome] -> Sphingomyelin [endoplasmic reticulum]

59. 5, 6, 7, 8-Tetrahydrofolate Transport, Diffusion, Lysosomal
   5,6,7,8-Tetrahydrofolate [cytosol] <-> 5,6,7,8-Tetrahydrofolate [lysosome]
   Evidence: PMID 11375437

60. Thymidine Faciliated Transport from Lysosome
   Thymidine [lysosome] <-> Thymidine [cytosol]
   Genes: SLC29A3
   Evidence: PMID 12838422, 15701636, 2925670

61. UDPacgal Intracellular Transport
   Uridine-5'-Diphosphate-N-Acetyl-D-Galactosamine [cytosol] <-> Uridine-5'-Diphosphate-N-Acetyl-D-Galactosamine [lysosome]
   Note: unknown mechanism for transport - there are UDPACGAL-translocators for ER and Golgi, however no info on lysosomal - poor support for this NJ

62. UDP Intracellular Transport
   Uridine Diphosphate [cytosol] <-> Uridine Diphosphate [lysosome]
   Note: unknown mechanism for transport - not known if it is energy dependent or not, recycling and IC transport is important to get it to other areas of the cell (e.g. plasma membrane) - translocators have been found for ER and Golgi - none found for lysosome yet so non-mechanistic transporter added - in future this will need to be revised _when_ a translocator is found NJ

63. Uridine Faciliated Transport from Lysosome
   Uridine [lysosome] <-> Uridine [cytosol]
   Genes: SLC29A3
   Evidence: PMID 12838422, 15701636, 2925670

64. Xylose Efflux from Lysosome
   Aldehydo-D-Xylose [lysosome] -> Aldehydo-D-Xylose [cytosol]
   Evidence: PMID 1751541, 8993166

65. Transport Reaction
   Arachidonate [lysosome] <-> Arachidonate [cytosol]
   Evidence: PMID 11023036, 12739169, 12856180, 12883891, 1554704, 18021224, 4553030, 793184, 8725559, 8781017

66. Transport Reaction
   Hexadecanoate (N-C16:0) [lysosome] <-> Hexadecanoate (N-C16:0) [cytosol]
   Evidence: PMID 11023036, 12739169, 12856180, 12883891, 1554704, 18021224, 4553030, 793184, 8725559, 8781017

67. Solute Carrier Family 27 (Fatty Acid Transporter), Member 5 Tcdb:4.C.1.1.5 Tcdb:4.C.1.1.8
   Stearidonic Acid C18:4, N-3 [lysosome] <-> Stearidonic Acid C18:4, N-3 [cytosol]
   Genes: SLC27A5
   Evidence: PMID 11023036, 12739169, 12856180, 12883891, 1554704, 18021224, 4553030, 793184, 8725559, 8781017

68. Vesicular Transport
   Linoleate [lysosome] -> Linoleate [endoplasmic reticulum]
   Evidence: PMID 11023036, 12739169, 12856180, 12883891, 1554704, 18021224, 4553030, 793184, 8725559, 8781017

69. Vesicular Transport
   Linoleate [lysosome] <-> Linoleate [cytosol]
   Evidence: PMID 11023036, 12739169, 12856180, 12883891, 1554704, 18021224, 4553030, 793184, 8725559, 8781017

70. Vesicular Transport
   Cholesterol [lysosome] -> Cholesterol [cytosol]
   Evidence: PMID 10772724, 12856181

71. Facilitated Diffusion
   Orthophosphate [lysosome] -> Orthophosphate [cytosol]
   Evidence: PMID 8691743

72. Vesicular Transport
   Gamma-Linolenate [cytosol] -> Gamma-Linolenate [lysosome]
   Evidence: PMID 11023036, 12739169, 12856180, 12883891, 1554704, 18021224, 4553030, 793184, 8725559, 8781017

73. Vesicular Transport
   Gamma-Linolenate [lysosome] -> Gamma-Linolenate [endoplasmic reticulum]
   Evidence: PMID 11023036, 12739169, 12856180, 12883891, 1554704, 18021224, 4553030, 793184, 8725559, 8781017

74. Vesicular Transport
   Octadecenoate (N-C18:1) [lysosome] -> Octadecenoate (N-C18:1) [endoplasmic reticulum]
   Evidence: PMID 11023036, 12739169, 12856180, 12883891, 1554704, 18021224, 4553030, 793184, 8725559, 8781017

75. Vesicular Transport
   Octadecenoate (N-C18:1) [lysosome] <-> Octadecenoate (N-C18:1) [cytosol]
   Evidence: PMID 11023036, 12739169, 12856180, 12883891, 1554704, 18021224, 4553030, 793184, 8725559, 8781017

76. Vesicular Transport
   Hexadecenoate (N-C16:1) [cytosol] -> Hexadecenoate (N-C16:1) [lysosome]
   Evidence: PMID 11023036, 12739169, 12856180, 12883891, 1554704, 18021224, 4553030, 793184, 8725559, 8781017

77. Vesicular Transport
   Alpha-Linolenate [cytosol] -> Alpha-Linolenate [lysosome]
   Evidence: PMID 11023036, 12739169, 12856180, 12883891, 1554704, 18021224, 4553030, 793184, 8725559, 8781017

78. Vesicular Transport
   Alpha-Linolenate [lysosome] -> Alpha-Linolenate [endoplasmic reticulum]
   Evidence: PMID 11023036, 12739169, 12856180, 12883891, 1554704, 18021224, 4553030, 793184, 8725559, 8781017

79. Vesicular Transport
   Dihomo-Gamma-Linolenate [cytosol] -> Dihomo-Gamma-Linolenate [lysosome]
   Evidence: PMID 11023036, 12739169, 12856180, 12883891, 1554704, 18021224, 4553030, 793184, 8725559, 8781017

80. Vesicular Transport
   Dihomo-Gamma-Linolenate [lysosome] -> Dihomo-Gamma-Linolenate [endoplasmic reticulum]
   Evidence: PMID 11023036, 12739169, 12856180, 12883891, 1554704, 18021224, 4553030, 793184, 8725559, 8781017

81. Intracellular Transport of 1-Gamma-Linolenoyl-Cholesterol, Cholesterol-Ester (18:3, Delta 6, 9, 12)
   1-Gamma-Linolenoyl-Cholesterol, Cholesterol-Ester (18:3, Delta 6, 9, 12) [cytosol] <-> 1-Gamma-Linolenoyl-Cholesterol, Cholesterol-Ester (18:3, Delta 6, 9, 12) [lysosome]
   Note: No evidence found for such reaction, added for resolving deadend

82. Intracellular Transport of 1-Linoleoyl-Cholesterol, Cholesterol-Ester (18:2, Delta 9, 12)
   1-Linoleoyl-Cholesterol, Cholesterol-Ester (18:2, Delta 9, 12) [cytosol] <-> 1-Linoleoyl-Cholesterol, Cholesterol-Ester (18:2, Delta 9, 12) [lysosome]
   Note: No evidence found for such reaction, added for resolving deadend

83. Intracellular Transport of 1-Timnodnoyl-Cholesterol, Cholesterol-Ester (20:5, Delta 5, 8, 11, 14, 17)
   1-Timnodnoyl-Cholesterol, Cholesterol-Ester (20:5, Delta 5,8,11,14,17) [cytosol] <-> 1-Timnodnoyl-Cholesterol, Cholesterol-Ester (20:5, Delta 5,8,11,14,17) [lysosome]
   Note: No evidence found for such reaction, added for resolving deadend

84. Intracellular Transport of Timnodonic Acid
   Timnodonic Acid C20:5, N-3 [lysosome] <-> Timnodonic Acid C20:5, N-3 [cytosol]
   Note: No evidence found for such reaction, added for resolving deadend

85. Intracellular Transport of Cholesteryl Docosahexanoate, Cholesterol-Ester (22:6, Delta 4, 7, 10, 13, 16, 19)
   Cholesteryl Docosahexanoate, Cholesterol-Ester (22:6, Delta 4,7,10,13,16,19) [cytosol] <-> Cholesteryl Docosahexanoate, Cholesterol-Ester (22:6, Delta 4,7,10,13,16,19) [lysosome]
   Note: No evidence found for such reaction, added for resolving deadend

86. Intracellular Transport of Cervonic Acid, C22:6 N-3
   Cervonic Acid, C22:6 N-3 [lysosome] <-> Cervonic Acid, C22:6 N-3 [cytosol]
   Note: No evidence found for such reaction, added for resolving deadend

87. Nitrite Dioxide Transport, Assumed Diffusion
   H+ [extracellular space] + Nitrite [extracellular space] <-> H+ [cytosol] + Nitrite [cytosol]

88. Trihexosyl Ceramide Transport, Lysosomal
   Trihexosyl Ceramide [cytosol] -> Trihexosyl Ceramide [lysosome]

89. Transport of Gd1B
   Gd1B [cytosol] <-> Gd1B [lysosome]

90. Transport of Gd3, Lysosomal
   Gd3 [lysosome] -> Gd3 [cytosol]

91. HMR 0769
   D-Glucosyl-N-Acylsphingosine [cytosol] <-> D-Glucosyl-N-Acylsphingosine [lysosome]

92. HMR 0831
   Ganglioside Gm1 [cytosol] <-> Ganglioside Gm1 [lysosome]

93. HMR 0913
   Psychosine [cytosol] <-> Psychosine [lysosome]

94. HMR 2087
   4-Hydroxyestradiol [cytosol] <-> 4-Hydroxyestradiol [lysosome]

95. HMR 2090
   17Beta-Estradiol-3,4-Semiquinone [cytosol] <-> 17Beta-Estradiol-3,4-Semiquinone [lysosome]

96. HMR 3597
   Cholesterol Ester [lysosome] -> Cholesterol Ester [endoplasmic reticulum]

97. HMR 7199
   Protein-Linked Serine Residue (Glycosaminoglycan Attachment Site) [cytosol] <-> Protein-Linked Serine Residue (Glycosaminoglycan Attachment Site) [lysosome]

98. HMR 7198
   Protein-Linked Serine Residue (Glycosaminoglycan Attachment Site) [lysosome] <-> Protein-Linked Serine Residue (Glycosaminoglycan Attachment Site) [endoplasmic reticulum]

99. HMR 7711
   AMP [cytosol] <-> AMP [lysosome]

100. HMR 7715
   Uridine-5'-Monophosphate [cytosol] <-> Uridine-5'-Monophosphate [lysosome]

101. HMR 7720
   Cytidine 5'-Monophosphate [cytosol] <-> Cytidine 5'-Monophosphate [lysosome]

102. HMR 7724
   Deoxythymidine-5'-Phosphate [cytosol] <-> Deoxythymidine-5'-Phosphate [lysosome]

103. HMR 7727
   Guanosine-5'-Monophosphate [cytosol] <-> Guanosine-5'-Monophosphate [lysosome]

104. HMR 8588
   Maltose [cytosol] <-> Maltose [lysosome]

105. HMR 8590
   Maltotriose [cytosol] <-> Maltotriose [lysosome]